Pantothenate and CoA biosynthesis in Peptoniphilus asaccharolyticus
Subsystem of 1258.0 (lanl/friendlyNets), a genome-scale metabolic model of Peptoniphilus asaccharolyticus. It holds 9 reactions and 6 genes.
The model file names no subsystems; reactions are grouped by the subsystem or pathway that their identifiers have in BiGG, VMH, KEGG or MetaCyc, so a group may be only a fragment of its pathway.

1. CoA:apo-[acyl-carrier-protein] pantetheinephosphotransferase (rxn06023_c0), EC 2.7.8.-, 2.7.8.7
   apo-ACP + CoA <-> Adenosine 3-5-bisphosphate + ACP  (cytosol)
   Genes: MBL7574594.1

2. ATP:pantothenate 4'-phosphotransferase (rxn12510_c0), EC 2.7.1.33
   PAN + ATP -> ADP + H+ + 4-phosphopantothenate  (cytosol)
   Genes: MBL7576223.1 or MBL7575748.1

3. (R)-4'-Phosphopantothenate:L-cysteine ligase (rxn09177_c0), EC 6.3.2.5
   CTP + 4-phosphopantothenate + L-Cysteine -> (R)-4'-Phosphopantothenoyl-L-cysteine + PPi + CMP + 2 H+  (cytosol)
   Genes: MBL7575280.1

4. N-[(R)-4'-Phosphopantothenoyl]-L-cysteine carboxy-lyase (rxn02341_c0), EC 4.1.1.36
   H+ + (R)-4'-Phosphopantothenoyl-L-cysteine -> CO2 + Phosphopantetheine  (cytosol)
   Genes: MBL7575280.1

5. ATP:pantetheine-4'-phosphate adenylyltransferase (rxn02175_c0), EC 2.7.7.3
   Phosphopantetheine + ATP -> PPi + Dephospho-CoA  (cytosol)
   Genes: MBL7574901.1

6. ATP:dephospho-CoA 3'-phosphotransferase (rxn00100_c0), EC 2.7.1.24
   Dephospho-CoA + ATP -> ADP + CoA + H+  (cytosol)
   Genes: MBL7575708.1

7. (R)-4'-Phosphopantothenate:L-cysteine ligase (rxn12512_c0), EC 6.3.2.5, 6.3.2.51
   ATP + L-Cysteine + 4-phosphopantothenate -> PPi + AMP + 2 H+ + (R)-4'-Phosphopantothenoyl-L-cysteine  (cytosol)
   Genes: MBL7575280.1

8. ATP:pantothenate 4'-phosphotransferase (rxn03047_c0), EC 2.7.1.33
   N-Pantothenoylcysteine + ATP -> ADP + H+ + (R)-4'-Phosphopantothenoyl-L-cysteine  (cytosol)
   Genes: MBL7576223.1 or MBL7575748.1

9. ATP:pantothenate 4'-phosphotransferase (rxn02128_c0), EC 2.7.1.33, 2.7.1.34
   Pantetheine + ATP -> ADP + H+ + Phosphopantetheine  (cytosol)
   Genes: MBL7576223.1 or MBL7575748.1

Genes: MBL7575280.1, MBL7575708.1, MBL7574901.1, MBL7574594.1, MBL7576223.1, MBL7575748.1